One subsystem of Path2Models BMID000000141881, a genome-scale metabolic model of Brucella abortus biovar 1 (strain 9-941): 36 reactions and 53 genes.
The model assigns no subsystems; reactions are grouped by the KEGG pathway of their KEGG reaction, so a group may be only a fragment of its pathway. Arrows are two-way because the pipeline did not curate directions.

- ATP + L-aspartate(1-) <=> 4-phosphonato-L-aspartic acid(2-) + ADP in the intracellular. ATP:L-aspartate 4-phosphotransferase (EC 2.7.2.4), encoded by BruAb1_1850 or MetaCyc_GJC2_1897_MONOMER.
- H(+) + 4-phosphonato-L-aspartic acid(2-) + NADPH <=> L-aspartate 4-semialdehyde + NADP(+) + phosphate in the intracellular. L-Aspartate-4-semialdehyde:NADP+ oxidoreductase (phosphorylating) (EC 1.2.1.11), encoded by BruAb2_0345 or MetaCyc_GJC2_2555_MONOMER.
- H(+) + NADH(2-) + L-aspartate 4-semialdehyde <=> L-homoserine zwitterion + NAD(+) in the intracellular. L-Homoserine:NAD+ oxidoreductase (EC 1.1.1.3), encoded by BruAb1_1275.
- H(+) + O-phosphonato-L-homoserine(2-) + ADP <=> ATP + L-homoserine zwitterion in the intracellular. ATP:L-homoserine O-phosphotransferase (EC 2.7.1.39), encoded by BruAb1_0498 or MetaCyc_GJC2_504_MONOMER.
- H(+) + L-aspartate 4-semialdehyde + NADPH <=> L-homoserine zwitterion + NADP(+) in the intracellular. L-homoserine:NADP+ oxidoreductase (EC 1.1.1.3), encoded by BruAb1_1275 or MetaCyc_GJC2_1300_MONOMER.
- H2O + betaine aldehyde + NADP(+) <=> 2 H(+) + betaine + NADPH in the intracellular. p-Cumic alcohol:NADP+ oxidoreductase (EC 1.2.1.8), encoded by BruAb1_0574.
- H2O + betaine aldehyde + NAD(+) <=> 2 H(+) + NADH(2-) + betaine in the intracellular. p-cumic alcohol:NAD+ oxidoreductase (EC 1.2.1.3, 1.2.1.8), encoded by BruAb1_0574 or MetaCyc_GJC2_580_MONOMER.
- homocysteine zwitterion + betaine <=> N,N-dimethylglycine zwitterion + L-methionine zwitterion in the intracellular. Trimethylaminoacetate:L-homosysteine S-methyltransferase (EC 2.1.1.5), encoded by BruAb1_0184.
- H(+) + NADH(2-) + 3-phospho-hydroxypyruvate <=> 3-phospho-D-glycerate + NAD(+) in the intracellular. 3-Phospho-D-glycerate:NAD+ 2-oxidoreductase (EC 1.1.1.95), encoded by BruAb1_1670 or BruAb2_0769 or MetaCyc_GJC2_2986_MONOMER or MetaCyc_GJC2_1710_MONOMER.
- 3-phospho-D-glycerate <=> 2-phospho-D-glycerate in the intracellular. 2-Phospho-D-glycerate 2,3-phosphomutase (EC 5.4.2.1, 5.4.2.4), encoded by BruAb1_0444 or BruAb2_0992 or MetaCyc_GJC2_450_MONOMER or MetaCyc_GJC2_3211_MONOMER.
- H(+) + 2-phospho-D-glycerate + ADP <=> D-glycerate + ATP in the intracellular. ATP:(R)-glycerate 2-phosphotransferase (EC 2.7.1.165, 2.7.1.31), encoded by MetaCyc_GJC2_387_MONOMER.
- H(+) + NADH(2-) + 3-hydroxypyruvate <=> D-glycerate + NAD(+) in the intracellular. D-Glycerate:NAD+ 2-oxidoreductase (EC 1.1.1.26, 1.1.1.29, 1.1.1.79, 1.1.1.81), encoded by BruAb1_0005 or BruAb1_0381 or MetaCyc_GJC2_2460_MONOMER.
- H(+) + 3-hydroxypyruvate + NADPH <=> D-glycerate + NADP(+) in the intracellular. D-Glycerate:NADP+ 2-oxidoreductase (EC 1.1.1.79, 1.1.1.81, 1.1.1.92), encoded by BruAb1_0005 or BruAb1_0381 or MetaCyc_GJC2_387_MONOMER.
- H(+) + NADH(2-) + lipoylprotein <=> dihydrolipoylprotein + NAD(+) in the intracellular. dihydrolipoylprotein:NAD+ oxidoreductase (EC 1.8.1.4), encoded by BruAb1_1132 or BruAb1_1894 or BruAb2_0697.
- NH4(+) + dihydrolipoylprotein + (6R)-5,10-methylenetetrahydrofolate <=> (6S)-5,6,7,8-tetrahydrofolate + S(8)-aminomethyldihydrolipoylprotein in the intracellular. S-aminomethyldihydrolipoylprotein:(6S)-tetrahydrofolate aminomethyltransferase (ammonia-forming) (EC 2.1.2.10), encoded by BruAb2_0504 or BruAb1_0781.
- CO(2) + S(8)-aminomethyldihydrolipoylprotein <=> glycine + lipoylprotein in the intracellular. glycine:lipoylprotein oxidoreductase (decarboxylating and acceptor-aminomethylating) (EC 1.4.4.2), encoded by BruAb2_0506.
- glycine + acetaldehyde <=> L-allothreonine zwitterion in the intracellular. L-Allothreonine acetaldehyde-lyase (EC 4.1.2.48, 4.1.2.49, 4.1.2.5), encoded by BruAb2_0052.
- H2O + sarcosine + dioxygen <=> hydrogen peroxide + glycine + formaldehyde in the intracellular. sarcosine:oxygen oxidoreductase (demethylating) (EC 1.5.3.1), encoded by BruAb1_0225 or BruAb1_0227 or MetaCyc_GJC2_228_MONOMER or MetaCyc_GJC2_230_MONOMER.
- H2O + Electron-transferring flavoprotein + sarcosine <=> a reduced electron-transfer flavoprotein + glycine + formaldehyde in the intracellular. sarcosine:electron-transfer flavoprotein oxidoreductase (demethylating) (EC 1.5.8.3), encoded by BruAb1_0225 or BruAb1_0227.
- (6R)-5,10-methylenetetrahydrofolate + H2O + glycine <=> L-serine + (6S)-5,6,7,8-tetrahydrofolate in the intracellular. 5,10-Methylenetetrahydrofolate:glycine hydroxymethyltransferase (EC 2.1.2.1), encoded by BruAb1_0781 or BruAb2_0504 or MetaCyc_GJC2_2261_MONOMER or MetaCyc_GJC2_790_MONOMER.
- H2O + O-phospho-L-serine <=> L-serine + phosphate in the intracellular. O-phospho-L-serine phosphohydrolase (EC 3.1.3.2, 3.1.3.26, 3.1.3.3, 3.1.3.8), encoded by BruAb1_1387 or MetaCyc_GJC2_1417_MONOMER.
- NH4(+) + pyruvate <=> L-serine in the intracellular. L-serine ammonia-lyase (EC 4.2.1.13, 4.3.1.15, 4.3.1.17, 4.3.1.19), encoded by BruAb1_1056.
- H(+) + CMP + 3-sn-phosphatidyl-L-serine <=> a CDP-diacylglycerol + L-serine in the intracellular. CDP-diacylglycerol:L-serine 3-phosphatidyltransferase (EC 2.7.8.8), encoded by BruAb1_0466 or MetaCyc_GJC2_472_MONOMER.
- H2O + D-glyceraldehyde 3-phosphate + L-tryptophan zwitterion <=> L-serine + (1S,2R)-1-C-(indol-3-yl)glycerol 3-phosphate(2-) in the intracellular. L-serine hydro-lyase [adding 1-C-(indol-3-yl)glycerol 3-phosphate; L-tryptophan and glyceraldehyde-3-phosphate-forming] (EC 4.2.1.20), encoded by BruAb1_2083 or BruAb1_2085 or MetaCyc_GJC2_2133_MONOMER or MetaCyc_GJC2_2135_MONOMER.
- L-serine + glyoxylate <=> glycine + 3-hydroxypyruvate in the intracellular. L-Serine:glyoxylate aminotransferase (EC 2.6.1.45), encoded by BruAb1_0781.
- glycine + acetaldehyde <=> L-threonine zwitterion in the intracellular. L-threonine acetaldehyde-lyase (glycine-forming) (EC 4.1.2.48, 4.1.2.5), encoded by BruAb2_0052 or MetaCyc_GJC2_2261_MONOMER.
- NH4(+) + 2-oxobutanoate <=> L-threonine zwitterion in the intracellular. L-threonine ammonia-lyase (2-oxobutanoate-forming) (EC 4.3.1.19), encoded by BruAb1_1056 or MetaCyc_GJC2_1076_MONOMER.
- O-phosphonato-L-homoserine(2-) + H2O <=> L-threonine zwitterion + phosphate in the intracellular. O-phospho-L-homoserine phosphate-lyase (adding water;L-threonine-forming) (EC 4.2.3.1, 4.2.99.2), encoded by BruAb1_0506 or MetaCyc_GJC2_512_MONOMER.
- 2 H(+) + NADH(2-) + L-2-amino-3-oxobutanoate <=> L-threonine zwitterion + NAD(+) in the intracellular. L-threonine:NAD+ oxidoreductase (EC 1.1.1.103), encoded by MetaCyc_GJC2_201_MONOMER.
- H(+) + glycine + succinyl-CoA(5-) <=> CoA + CO(2) + 5-aminolevulinate in the intracellular. succinyl-CoA:glycine C-succinyltransferase (decarboxylating) (EC 2.3.1.37), encoded by BruAb1_0345.
- H2O + L-cystathionine dizwitterion <=> homocysteine zwitterion + L-serine in the intracellular. L-serine hydro-lyase (adding homocysteine; L-cystathionine-forming) (EC 4.2.1.22), encoded by MetaCyc_GJC2_1078_MONOMER.
- 2-oxoglutarate + O-phospho-L-serine <=> 3-phospho-hydroxypyruvate + L-glutamate in the intracellular. 3-Phosphoserine:2-oxoglutarate aminotransferase (EC 2.6.1.52), encoded by BruAb1_1672 or MetaCyc_GJC2_1712_MONOMER.
- H2O + creatine zwitterion <=> urea + sarcosine in the intracellular. Creatine amidinohydrolase (EC 3.5.3.3), no gene assigned.
- H2O + L-cystathionine dizwitterion <=> NH4(+) + 2-oxobutanoate + L-cysteine zwitterion in the intracellular. L-cystathionine cysteine-lyase (deaminating; 2-oxobutanoate-forming) (EC 4.4.1.1), encoded by MetaCyc_GJC2_1078_MONOMER.
- NH4(+) + hydrogen peroxide + methylglyoxal <=> ammonioacetone + H2O + dioxygen in the intracellular. aminoacetone:oxygen oxidoreductase(deaminating) (EC 1.4.3.21, 1.4.3.4), no gene assigned.
- choline + an oxidized electron acceptor <=> AH2 + betaine aldehyde in the intracellular. choline:acceptor 1-oxidoreductase (EC 1.1.99.1), no gene assigned.

Subsystem: Glycine, serine and threonine metabolism